Lysine biosynthesis in Vibrio ezurae
Subsystem of 252583.6 (emmamglass/ProbioticsAndWomensHealth), a genome-scale metabolic model of Vibrio ezurae. It holds 12 reactions and 16 genes.
The model file names no subsystems; reactions are grouped by the subsystem or pathway that their identifiers have in BiGG, VMH, KEGG or MetaCyc, so a group may be only a fragment of its pathway.
The model names genes by KEGG entries, such as lagl:BEN83_01425. These are probably homologs, not this organism's own genes.

- tetrahydrodipicolinate + H2O + Acetyl-CoA ⇌ L-2-Acetamido-6-oxopimelate + CoA in the cytosol. Acetyl-CoA:L-2,3,4,5-tetrahydrodipicolinate N2-acetyltransferase (EC 2.3.1.89), encoded by lagl:BEN83_01425.
- L-2-Aminoadipate + 2-Oxoglutarate ⇌ 2-Oxoadipate + L-Glutamate in the cytosol. 2-Aminoadipic Aminotransferase (EC 2.6.1.39), encoded by tvo:TVG0393535 or dfg:B0537_08985.
- 2-Oxoglutarate + N-Succinyl-L-2,6-diaminopimelate ⇌ N-Succinyl-L-2-amino-6-oxopimelate + L-Glutamate in the cytosol. N-Succinyl-L-2,6-Diaminoheptanedioate:2-Oxoglutarate Amino-Transferase (EC 2.6.1.17), encoded by vbr:A6E01_01130.
- H2O + Succinyl-CoA + tetrahydrodipicolinate ⇌ N-Succinyl-L-2-amino-6-oxopimelate + CoA in the cytosol. Succinyl-Coa:2,3,4,5-Tetrahydropyridine-2,6-Dicarboxylate N-Succinyltransferase (EC 2.3.1.117), encoded by vbr:A6E01_03015.
- N-Succinyl-L-2,6-diaminopimelate + H2O ⇌ Succinate + LL-2,6-Diaminopimelate in the cytosol. N-Succinyl-LL-2,6-diaminoheptanedioate amidohydrolase (EC 3.5.1.18), encoded by vbr:A6E01_09495 or ths:TES1_1613.
- LL-2,6-Diaminopimelate ⇌ meso-2,6-Diaminopimelate in the cytosol. DAPE (EC 5.1.1.7), encoded by vbr:A6E01_00350.
- UDP-N-acetylmuramoyl-L-alanyl-D-glutamate + ATP + meso-2,6-Diaminopimelate → UDP-N-acetylmuramoyl-L-alanyl-D-gamma-glutamyl-meso-2-6-diaminopimelate + ADP + Phosphate + H+ in the cytosol. Udp-N-Acetylmuramoyl-L-Alanyl-D-Glutamate:(L)-Meso-2,6-Diaminoheptanedioate Gamma-Ligase (Adp-Forming) (EC 6.3.2.13), encoded by vbr:A6E01_02065.
- Ala-Ala + ATP + UDP-N-acetylmuramoyl-L-alanyl-D-gamma-glutamyl-meso-2-6-diaminopimelate ⇌ ADP + Phosphate + H+ + UDP-N-acetylmuramoyl-L-alanyl-D-glutamyl-6-carboxy-L-lysyl-D-alanyl- D-alanine in the cytosol. UDP-N-acetylmuramoyl-L-alanyl-D-glutamyl-meso-2,6-diaminopimeloyl-D-alanyl-D-alanine synthetase (EC 6.3.2.10, 6.3.2.15), encoded by net:Neut_0907 or vbr:A6E01_02070 or hmo:HM1_1592 or halk:CUU95_12670.
- H+ + meso-2,6-Diaminopimelate → L-Lysine + CO2 in the cytosol. DAP-decarboxylase (EC 4.1.1.20), encoded by vbr:A6E01_00345.
- NAD + tetrahydrodipicolinate ⇌ Dihydrodipicolinate + NADH + H+ in the cytosol. (S)-2,3,4,5-tetrahydropyridine-2,6-dicarboxylate:NAD(P)+ oxidoreductase (EC 1.3.1.26), encoded by vbr:A6E01_02135.
- NADP + tetrahydrodipicolinate ⇌ NADPH + H+ + Dihydrodipicolinate in the cytosol. (S)-2,3,4,5-tetrahydropyridine-2,6-dicarboxylate:NAD(P)+ oxidoreductase (EC 1.3.1.26), encoded by vbr:A6E01_02135.
- C-terminal L-glutamo group(2-) + ATP + L-2-Aminoadipate ⇌ C-terminal-L-glutamyl-gamma-L-alpha-aminoadipate(3-) + ADP + Phosphate + H+ in the cytosol. LysW:L-2-aminoadipate ligase (ADP-forming) (EC 6.3.2.-, 6.3.2.43), encoded by dge:Dgeo_1151.

Genes: vbr:A6E01_00350, lagl:BEN83_01425, vbr:A6E01_02065, net:Neut_0907, vbr:A6E01_02070, hmo:HM1_1592, halk:CUU95_12670, tvo:TVG0393535, dfg:B0537_08985, vbr:A6E01_09495, ths:TES1_1613, vbr:A6E01_02135, vbr:A6E01_00345, vbr:A6E01_01130, vbr:A6E01_03015, dge:Dgeo_1151